# Folate transport and metabolism - Nitratidesulfovibrio vulgaris DP4
KEGG pathway dvl04981
Organism: Nitratidesulfovibrio vulgaris DP4 (Prokaryotes > Bacteria > Thermodesulfobacteriota > Nitratidesulfovibrio)
Genes are placed on KEGG's reference pathway by orthology. The organism may not use every step.
Class: Organismal Systems > Digestive system

## Genes
* Dvul_2618: 5-formyltetrahydrofolate cyclo-ligase [K01934; EC 6.3.3.2]
* Dvul_1854: serine hydroxymethyltransferase [K00600; EC 2.1.2.1]
* Dvul_1548: methionine synthase (B12-dependent) [K00548; EC 2.1.1.13]
